AGORA2 Streptococcus agalactiae str Gottschalk 999B: Pentose phosphate pathway
Organism: Streptococcus agalactiae str Gottschalk 999B
15 reactions and 26 genes.

- ATP + 2-deoxy-D-ribose → 2-deoxy-D-ribose 5-phosphate(2-) + ADP + H+ in the cytosol. Deoxyribokinase (EC 2.7.1.15), encoded by SAG0216_RS114025 or WP_000065857.1.
- 2-deoxy-D-ribose 5-phosphate(2-) ⇌ Acetaldehyde + Glyceraldehyde 3-phosphate in the cytosol. 2-Deoxy-D-ribose-5-phosphate acetaldehyde-lyase (EC 4.1.2.4), encoded by SAG0216_RS111680.
- 2-Dehydro-3-deoxy-D-gluconate 6-phosphate ⇌ Glyceraldehyde 3-phosphate + Pyruvate in the cytosol. 2-dehydro-3-deoxy-D-gluconate-6-phosphate (EC 4.1.2.14), encoded by 1105242.3.823_1.peg.
- Glyceraldehyde 3-phosphate + Sedoheptulose 7-phosphate ⇌ D-Erythrose 4-phosphate + D-Fructose 6-phosphate in the cytosol. Transaldolase (EC 2.2.1.2), encoded by 1105242.3.1619_41.peg or 1105242.3.1693_41.peg.
- Sedoheptulose 1,7-bisphosphate ⇌ Dihydroxyacetone phosphate + D-Erythrose 4-phosphate in the cytosol. Sedoheptulose 1,7-bisphosphate D-glyceraldehyde-3-phosphate-lyase (EC 4.1.2.13), encoded by SAG0216_RS114065.
- D-Erythrose 4-phosphate + D-xylulose 5-phosphate(2-) ⇌ D-Fructose 6-phosphate + Glyceraldehyde 3-phosphate in the cytosol. Transketolase (EC 2.2.1.1), encoded by 1105242.3.1240_43.peg or 1105242.3.1241_44.peg or 1105242.3.1618_42.peg or 1105242.3.1871_42.peg.
- alpha-D-Ribose 5-phosphate + D-xylulose 5-phosphate(2-) ⇌ Glyceraldehyde 3-phosphate + Sedoheptulose 7-phosphate in the cytosol. Transketolase (EC 2.2.1.1), encoded by 1105242.3.1240_43.peg or 1105242.3.1241_44.peg or 1105242.3.1618_42.peg or 1105242.3.1871_42.peg.
- ATP + Sedoheptulose 7-phosphate → ADP + H+ + Sedoheptulose 1,7-bisphosphate in the cytosol. ATPSedoheptulose 7-phosphate 1-phosphotransferase (EC 2.7.1.11), encoded by SAG0216_RS116630 or SAG0216_RS113530.
- Sedoheptulose + ATP ⇌ Sedoheptulose 1-phosphate + ADP + H+ in the cytosol. ATP:Sedoheptulose 1-Phosphotransferase (EC 2.7.1.3), encoded by SAG0216_RS116585.
- ATP + D-ribose → ADP + H+ + alpha-D-Ribose 5-phosphate in the cytosol. Ribokinase (EC 2.7.1.15), encoded by WP_000065857.1 or SAG0216_RS114025.
- ATP + alpha-D-Ribose 5-phosphate ⇌ AMP + H+ + 5-Phospho-alpha-D-ribose 1-diphosphate in the cytosol. Phosphoribosylpyrophosphate Synthetase (EC 2.7.6.1), encoded by SAG0216_RS118325 or SAG0216_RS112410.
- ATP + D-ribulose → ADP + H+ + D-ribulose 5-phosphate(2-) in the cytosol. D-Ribulokinase (EC 2.7.1.47), encoded by SAG0216_RS117070 or WP_000280417.1.
- D-ribulose 5-phosphate(2-) ⇌ D-xylulose 5-phosphate(2-) in the cytosol. Ribulose 5-Phosphate 3-Epimerase (EC 5.1.3.1), encoded by (SAG0216_RS113970 or WP_000106178.1 or SAG0216_RS113770) or (WP_000139158.1 or SAG0216_RS118765).
- phosphate + D-xylulose 5-phosphate(2-) → Acetyl phosphate + Glyceraldehyde 3-phosphate + H2O in the cytosol. D-Xylulose 5-phosphate D-glyceraldehyde-3-phosphate-lyase (EC 4.1.2.22), encoded by SAG0216_RS113660 or WP_001288405.1.
- ATP + D-xylulose → ADP + H+ + D-xylulose 5-phosphate(2-) in the cytosol. Xylulokinase (EC 2.7.1.17), encoded by SAG0216_RS113640.